Valine, leucine and isoleucine degradation in Porphyromonas gingivalis ATCC 33277
Subsystem of KBase model GCF_000010505.1, a genome-scale metabolic model of Porphyromonas gingivalis ATCC 33277. It holds 10 reactions and 4 genes.
The model file names no subsystems; reactions are grouped by the subsystem or pathway that their identifiers have in BiGG, VMH, KEGG or MetaCyc, so a group may be only a fragment of its pathway.

reaction | equation | compartment | EC | gene rule | PMID
rxn02933_c0: (2S,3S)-3-hydroxy-2-methylbutanoyl-CoA:NAD+ oxidoreductase | NAD + 2-methyl-3-hydroxy-butyryl-CoA ⇌ NADH + H+ + 2-Methylacetoacetyl-CoA | cytosol | 1.1.1.178, 1.1.1.35 | PGN_RS05645 | -
rxn01575_c0: L-Isoleucine:2-oxoglutarate aminotransferase | 2-Oxoglutarate + L-Isoleucine ⇌ L-Glutamate + 3MOP | cytosol | 2.6.1.42 | PGN_RS05180 | -
rxn00903_c0: L-Valine:2-oxoglutarate aminotransferase | 2-Oxoglutarate + L-Valine ⇌ L-Glutamate + 3-Methyl-2-oxobutanoate | cytosol | 2.6.1.42, 2.6.1.6 | PGN_RS05180 | -
rxn00806_c0: L-Leucine:2-oxoglutarate aminotransferase | 2-Oxoglutarate + L-Leucine ⇌ L-Glutamate + 4MOP | cytosol | 2.6.1.42, 2.6.1.6, 2.6.1.67 | PGN_RS05180 | -
rxn01996_c0: Methylmalonyl-CoA epimerase | L-methylmalonyl-CoA ⇌ D-methylmalonyl-CoA | cytosol | 5.1.99.1 | mce [PGN_RS02380] | -
rxn00602_c0: (R)-Methylmalonyl-CoA CoA-carbonylmutase | L-methylmalonyl-CoA ⇌ Succinyl-CoA | cytosol | 5.4.99.2 | scpA [PGN_RS02180] | -
rxn01504_c0: (S)-3-Hydroxy-3-methylglutaryl-CoA hydro-lyase (trans-3-methylglutaconyl-CoA-forming) | HMG-CoA → H2O + 3-Methylglutaconyl-CoA | cytosol | 4.2.1.18 | - | -
rxn02889_c0: 3-Methylcrotonoyl-CoA:carbon-dioxide ligase (ADP-forming) | ADP + Phosphate + H+ + 3-Methylglutaconyl-CoA → ATP + H2CO3 + Dimethylacryloyl-CoA | cytosol | 6.4.1.4 | - | -
rxn00676_c0: acetyl-CoA:propanoyl-CoA 2-C-acetyltransferase | Acetyl-CoA + Propionyl-CoA → CoA + 2-Methylacetoacetyl-CoA | cytosol | 2.3.1.16, 2.3.1.9 | - | -
rxn02934_c0: (2S,3S)-3-Hydroxy-2-methylbutanoyl-CoA hydro-liase | 2-methyl-3-hydroxy-butyryl-CoA → H2O + Tiglyl-CoA | cytosol | 4.2.1.17 | - | -

Genes: PGN_RS05645, PGN_RS05180, mce, scpA